ATP-driven transport in an organism or community that the file does not name
Subsystem of SRR9206200.asm1 (Gibbons-Lab/2021_microbiome_course_data), a genome-scale metabolic model of an organism or community that the file does not name. It holds 10 reactions and 4 genes.
The model file names no subsystems; reactions are grouped by the subsystem or pathway that their identifiers have in BiGG, VMH, KEGG or MetaCyc, so a group may be only a fragment of its pathway.

reaction | equation | compartment | EC | gene rule | PMID
ARGabc: L-arginine transport via ABC system | L-Arginine [extracellular space] + ATP [cytosol] + H2O [cytosol] => ADP [cytosol] + L-Arginine [cytosol] + H+ [cytosol] + Phosphate [cytosol] | several | 3.6.3.21 | k141_29_131 or k141_46_28 | -
ASNabc: L-asparagine transport via ABC system | L-Asparagine [extracellular space] + ATP [cytosol] + H2O [cytosol] => ADP [cytosol] + L-Asparagine [cytosol] + H+ [cytosol] + Phosphate [cytosol] | several | - | k141_29_131 or k141_46_28 | -
GLYabc: Glycine transport via ABC system | ATP [cytosol] + Glycine [extracellular space] + H2O [cytosol] => ADP [cytosol] + Glycine [cytosol] + H+ [cytosol] + Phosphate [cytosol] | several | - | k141_29_131 or k141_46_28 | -
LYSabc: L-lysine transport via ABC system | ATP [cytosol] + H2O [cytosol] + L-Lysine [extracellular space] => ADP [cytosol] + H+ [cytosol] + L-Lysine [cytosol] + Phosphate [cytosol] | several | 3.6.3.21 | k141_29_131 or k141_46_28 | -
NAabc | ATP [cytosol] + H2O [cytosol] + Sodium [extracellular space] => ADP [cytosol] + H+ [cytosol] + Sodium [cytosol] + Phosphate [cytosol] | several | - | k141_29_62 | -
PHEabc | ATP [cytosol] + H2O [cytosol] + L-Phenylalanine [extracellular space] => ADP [cytosol] + H+ [cytosol] + L-Phenylalanine [cytosol] + Phosphate [cytosol] | several | - | k141_29_131 or k141_46_28 | -
SERabc: L-serine transport via ABC system | ATP [cytosol] + H2O [cytosol] + L-Serine [extracellular space] => ADP [cytosol] + H+ [cytosol] + Phosphate [cytosol] + L-Serine [cytosol] | several | - | k141_29_131 or k141_46_28 | -
THRabc: L-threonine transport via ABC system | ATP [cytosol] + H2O [cytosol] + L-Threonine [extracellular space] => ADP [cytosol] + H+ [cytosol] + Phosphate [cytosol] + L-Threonine [cytosol] | several | - | k141_29_131 or k141_46_28 or k141_5_19 | -
TRPabc | ATP [cytosol] + H2O [cytosol] + L-Tryptophan [extracellular space] => ADP [cytosol] + H+ [cytosol] + Phosphate [cytosol] + L-Tryptophan [cytosol] | several | - | k141_29_131 or k141_46_28 | -
TYRabc | ATP [cytosol] + H2O [cytosol] + L-Tyrosine [extracellular space] => ADP [cytosol] + H+ [cytosol] + Phosphate [cytosol] + L-Tyrosine [cytosol] | several | - | k141_29_131 or k141_46_28 | -